One subsystem of Leptolyngbya_sp.O-77 (paromita98/RECONSTRUCTION-OF-GENOME-SCALE-METABOLIC-MODEL), a genome-scale metabolic model of an organism or community that the file does not name: 8 reactions and 2 genes.

1. Hypoxanthine:oxygen oxidoreductase, EC 1.17.3.2, 1.1.3.22
   H2O + O2 + HYXN => H2O2 + XAN  (cytosol)
   Genes: NZ_AP017367_1_3898047_3899387 and NZ_AP017367_1_3899423_3901699

2. Xanthine:oxygen oxidoreductase, EC 1.17.3.2, 1.1.3.22
   H2O + O2 + XAN => H2O2 + Urate  (cytosol)
   Genes: NZ_AP017367_1_3898047_3899387 and NZ_AP017367_1_3899423_3901699

3. 1-methylxanthine:oxygen oxidoreductase, EC 1.17.3.2, 1.1.3.22
   H2O + O2 + 1-Methylxanthine => H2O2 + 1-Methyluric acid  (cytosol)
   Genes: NZ_AP017367_1_3898047_3899387 and NZ_AP017367_1_3899423_3901699

4. 1,7-dimethylxanthine:oxygen oxidoreductase, EC 1.17.3.2, 1.1.3.22
   H2O + O2 + Paraxanthine => H2O2 + 1,7-Dimethyluric acid  (cytosol)
   Genes: NZ_AP017367_1_3898047_3899387 and NZ_AP017367_1_3899423_3901699

5. 3,7-dimethylxanthine:oxygen oxidoreductase, EC 1.17.3.2, 1.1.3.22
   H2O + O2 + Theobromine => H2O2 + 3,7-Dimethyluric acid  (cytosol)
   Genes: NZ_AP017367_1_3898047_3899387 and NZ_AP017367_1_3899423_3901699

6. 7-methylxanthine:oxygen oxidoreductase, EC 1.17.3.2, 1.1.3.22
   H2O + O2 + 7-Methylxanthine => H2O2 + 7-Methyluric acid  (cytosol)
   Genes: NZ_AP017367_1_3898047_3899387 and NZ_AP017367_1_3899423_3901699

7. 6-mercaptopurin:oxygen oxidoreductase, EC 1.17.3.2, 1.1.3.22
   2 H2O + 2 O2 + Mercaptopurine => 2 H2O2 + 6-Thiourate  (cytosol)
   Genes: NZ_AP017367_1_3898047_3899387 and NZ_AP017367_1_3899423_3901699

8. 4-imidazolone-5-propanoate:oxygen oxidoreductase, EC 1.17.3.2, 1.1.3.22
   H2O + H+ + O2 + 4-Imidazolone-5-propanoate => H2O2 + Hydantoin-propionate  (cytosol)
   Genes: NZ_AP017367_1_3898047_3899387 and NZ_AP017367_1_3899423_3901699

Genes: NZ_AP017367_1_3898047_3899387, NZ_AP017367_1_3899423_3901699

Subsystem: caffeine degradation III (bacteria, via demethylation)